Context-specific HBEC model from Recon3D via FASTCORE (MSBIDynamics/HMPV-Host-VBOF): Eicosanoid metabolism
Organism: Homo sapiens
76 reactions and 50 genes.

1. Arachidonate 15-Lipoxygenase (ALOX15), EC 1.13.11.33
   Oxygen + Arachidonate → 15S-Hydroperoxyeicosatetraenoate  (cytoplasm)
   Genes: ALOX15B or ALOX15
   Evidence: PMID 11839751
   Note: Converts arachidonic acid to 15S-hydroperoxyeicosatetraenoic acid. Also acts on C-12 of arachidonate as well as on linoleic acid. NJ

2. Leukotriene A-4 Hydrolase (LTA4H), EC 3.3.2.6
   Water + Leukotriene A4 → Leukotriene B4  (cytoplasm)
   Genes: LTA4H
   Evidence: PMID 7918238

3. Carbonyl Reductase (NADPH) (RE3010C), EC 1.1.1.184
   Nicotinamide Adenine Dinucleotide + Leukotriene B4 ⇌ Proton + Nicotinamide Adenine Dinucleotide - Reduced + 12-Oxo-Leukotriene B4  (cytoplasm)
   Genes: CBR3 or CBR1
   Evidence: PMID 11368003, 9799565, 9862787

4. RE3430 (RE3430C), EC 1.4.3.6
   Proton + Nicotinamide Adenine Dinucleotide - Reduced + 12-Oxo-Leukotriene B4 ⇌ Nicotinamide Adenine Dinucleotide + 10,11-Dihydro-12-Oxo-Ltb4  (cytoplasm)
   Genes: CBR1
   Evidence: PMID 8244977, 9862787

5. Carbonyl Reductase (NADPH) (RE3432C), EC 1.1.1.184
   Proton + Nicotinamide Adenine Dinucleotide Phosphate - Reduced + 10,11-Dihydro-12-Oxo-Ltb4 ⇌ Nicotinamide Adenine Dinucleotide Phosphate + 10,11-Dihydro-Leukotriene B4  (cytoplasm)
   Genes: CBR3 or CBR1
   Evidence: PMID 8244977, 9862787

6. RE3431 (RE3431C), EC 2.5.1.10
   10,11-Dihydro-Leukotriene B4 ⇌ 10,11-Dihydro-12-Epi-Leukotriene B4  (cytoplasm)
   Evidence: PMID 8244977, 9862787

7. Long-Chain-Fatty-Acid- Coenzyme A Ligase (RE3446C), EC 6.2.1.3
   Adenosine Triphosphate + Coenzyme A + 10,11-Dihydro-Leukotriene B4 ⇌ Adenosine Monophosphate + Diphosphate + 10,11-Dihydro-Ltb4 Coenzyme A  (cytoplasm)
   Genes: ACSL6
   Evidence: PMID 9784915

8. Leukotriene C4 Synthase (LTC4Sr), EC 4.4.1.20
   Reduced Glutathione + Leukotriene A4 → Leukotriene C4  (endoplasmic_reticulum)
   Genes: LTC4S or MGST3 or LTC4S or MGST2
   Evidence: PMID 11160764

9. Gamma-Glutamyltransferase 5 (GGT5r), EC 2.3.2.2
   Water + Leukotriene C4 ⇌ L-Glutamate + Leukotriene D4  (endoplasmic_reticulum)
   Genes: GGT5
   Evidence: PMID 18357468, 18357469, 6120203
   Note: Cleaves the gamma-glutamyl peptide bond of glutathione conjugates, but maybe not glutathione itself. Converts leukotriene C4 (LTC4) to leukotriene D4 (LTD4). NJ

10. Cytochrome P450 4F12/4F2 (P4504F122r), EC 1.14.14.1
   Oxygen + Proton + Nicotinamide Adenine Dinucleotide Phosphate - Reduced + Leukotriene B4 → Water + Nicotinamide Adenine Dinucleotide Phosphate + W-Hydroxyl Leukotriene B4  (endoplasmic_reticulum)
   Genes: CYP4F3 or CYP4F2 or CYP4F12
   Evidence: PMID 15145985, 15579107, 8026587, 8486631
   Note: omega hydroxylation of leukotriene B4 - see CYP4F3 NJ

11. Alcohol Dehydrogenase (RE3011R), EC 1.1.1.1
   Nicotinamide Adenine Dinucleotide + W-Hydroxyl Leukotriene B4 ⇌ Proton + Nicotinamide Adenine Dinucleotide - Reduced + 20-Oxo-Leukotriene B4  (endoplasmic_reticulum)
   Evidence: PMID 11368003, 9799565, 9862787

12. Aldehyde Dehydrogenase (NAD+) (RE3012R), EC 1.2.1.3
   Water + Nicotinamide Adenine Dinucleotide + 20-Oxo-Leukotriene B4 ⇌ 2 Proton + Nicotinamide Adenine Dinucleotide - Reduced + W-Carboxy Leukotriene B4  (endoplasmic_reticulum)
   Genes: ALDH3A2 or ALDH3A1
   Evidence: PMID 11368003, 9799565, 9862787

13. Long-Chain-Fatty-Acid- Coenzyme A Ligase (RE3562R), EC 6.2.1.3
   Adenosine Triphosphate + Coenzyme A + W-Carboxy Leukotriene B4 ⇌ Adenosine Monophosphate + Diphosphate + 20 Coenzyme A-20-Oxo-Leukotriene B4  (endoplasmic_reticulum)
   Genes: SLC27A2 or ACSL4 or ACSL3 or ACSL1 or ACSL5 or ACSL6
   Evidence: PMID 9784915
   Note: IT - fixed proton

14. Prostaglandin G/H Synthase (PGS), EC 1.14.99.1
   2 Oxygen + Proton + Nicotinamide Adenine Dinucleotide Phosphate - Reduced + Arachidonate → Water + Nicotinamide Adenine Dinucleotide Phosphate + Prostaglandin H2  (cytoplasm)
   Genes: PTGS2 or PTGS1
   Evidence: PMID 14511332, 1907252

15. Prostaglandin-E Synthase (HMR_1312), EC 5.3.99.3
   Prostaglandin H2 → Prostaglandin E2  (cytoplasm)
   Genes: PTGES3 or PTGES2 or PTGES
   Evidence: PMID 10922363

16. Carbonyl Reductase [NADPH] 1 (CBR2), EC 1.1.1.197
   Proton + Nicotinamide Adenine Dinucleotide Phosphate - Reduced + Prostaglandin E2 → Nicotinamide Adenine Dinucleotide Phosphate + Prostaglandin F2Alpha  (cytoplasm)
   Genes: CBR1
   Evidence: PMID 8740524, 9740676
   Note: multiple EC EC 1.1.1.189 EC 1.1.1.197 NJ

17. HMR 1325 (HMR_1325), EC 1.1.1.188
   Nicotinamide Adenine Dinucleotide + Prostaglandin F2Alpha → Proton + Nicotinamide Adenine Dinucleotide - Reduced + Prostaglandin H2  (cytoplasm)
   Genes: AKR1C3

18. (5Z, 13E)- (15S)-9Alpha, 11Alpha, 15-Trihydroxyprosta-5, 13-Dienoate:NADP+ 11-Oxidoreductase (HMR_1329), EC 1.1.1.188
   Proton + Nicotinamide Adenine Dinucleotide Phosphate - Reduced + Prostaglandin D2 ⇌ Nicotinamide Adenine Dinucleotide Phosphate + Prostaglandin F2Alpha  (cytoplasm)
   Genes: AKR1C3

19. Prostaglandin G/H Synthase (PGSr), EC 1.14.99.1
   2 Oxygen + Arachidonate + Proton + Nicotinamide Adenine Dinucleotide Phosphate - Reduced → Water + Nicotinamide Adenine Dinucleotide Phosphate + Prostaglandin H2  (endoplasmic_reticulum)
   Genes: PTGS2 or PTGS1
   Evidence: PMID 14511332, 1907252

20. Prostaglandin E Synthase (PGESr), EC 5.3.99.3
   Prostaglandin H2 ⇌ Prostaglandin E2  (endoplasmic_reticulum)
   Genes: PTGES2 or PTGES2 or PTGES or PTGES2 or PTGES or PTGES2
   Evidence: PMID 11847219

21. RE2080 (RE2080C)
   Prostaglandin J2 ⇌ Water + 15-Deoxy-Prostaglandin J2  (cytoplasm)
   Evidence: PMID 10200320, 11786541, 8521498

22. Alcohol Dehydrogenase (RE3011M), EC 1.1.1.1
   Nicotinamide Adenine Dinucleotide + W-Hydroxyl Leukotriene B4 ⇌ Proton + Nicotinamide Adenine Dinucleotide - Reduced + 20-Oxo-Leukotriene B4  (mitochondrion)
   Genes: ADHFE1
   Evidence: PMID 11368003, 9799565, 9862787

23. Aldehyde Dehydrogenase (NAD+) (RE3012M), EC 1.2.1.3
   Water + Nicotinamide Adenine Dinucleotide + 20-Oxo-Leukotriene B4 ⇌ 2 Proton + Nicotinamide Adenine Dinucleotide - Reduced + W-Carboxy Leukotriene B4  (mitochondrion)
   Genes: ALDH2 or ALDH1B1 or ALDH7A1
   Evidence: PMID 11368003, 9799565, 9862787

24. Carbonyl Reductase (NADPH) (RE3597M), EC 1.1.1.184
   Proton + Nicotinamide Adenine Dinucleotide Phosphate - Reduced + W-Carboxy Leukotriene B4 ⇌ Nicotinamide Adenine Dinucleotide Phosphate + 20-COOH-10,11-Dihydro-Leukotriene B4  (mitochondrion)
   Genes: DHRS4
   Evidence: PMID 8847485, 9862787

25. Aldehyde Dehydrogenase (NAD+) (RE3012C), EC 1.2.1.3
   Water + Nicotinamide Adenine Dinucleotide + 20-Oxo-Leukotriene B4 ⇌ 2 Proton + Nicotinamide Adenine Dinucleotide - Reduced + W-Carboxy Leukotriene B4  (cytoplasm)
   Genes: ALDH9A1 or ALDH3A1
   Evidence: PMID 11368003, 9799565, 9862787

26. Long-Chain-Fatty-Acid- Coenzyme A Ligase (RE3562C), EC 6.2.1.3
   Adenosine Triphosphate + Coenzyme A + W-Carboxy Leukotriene B4 ⇌ Adenosine Monophosphate + Diphosphate + 20 Coenzyme A-20-Oxo-Leukotriene B4  (cytoplasm)
   Genes: ACSL6
   Evidence: PMID 9784915

27. Carbonyl Reductase (NADPH) (RE3597C), EC 1.1.1.184
   Proton + Nicotinamide Adenine Dinucleotide Phosphate - Reduced + W-Carboxy Leukotriene B4 ⇌ Nicotinamide Adenine Dinucleotide Phosphate + 20-COOH-10,11-Dihydro-Leukotriene B4  (cytoplasm)
   Genes: CBR3 or CBR1
   Evidence: PMID 8847485, 9862787

28. RE3437 (RE3437C), EC 2.3.1.16
   10,11-Dihydro-20-Trihydroxy-Leukotriene B4 ⇌ Water + Proton + 20-COOH-10,11-Dihydro-Leukotriene B4  (cytoplasm)
   Evidence: PMID 8244977, 9862787

29. Carbonyl Reductase (NADPH) (RE3307C), EC 1.1.1.184
   Nicotinamide Adenine Dinucleotide Phosphate + 6-Trans-Leukotriene B4 (5S,12R-Dihydroxy-6E,8E,10E,14Z-Eicosatetraenoic Acid) ⇌ Proton + Nicotinamide Adenine Dinucleotide Phosphate - Reduced + 5-Oxo-6-Trans-Leukotriene B4  (cytoplasm)
   Genes: CBR3 or CBR1
   Evidence: PMID 9694844

30. Unspecific Monooxygenase (RE3308X), EC 1.14.14.1
   Proton + Nicotinamide Adenine Dinucleotide Phosphate - Reduced + 5-Oxo-6E-12-Epi-Leukotriene B4 ⇌ Nicotinamide Adenine Dinucleotide Phosphate + 6,7-Dihydro-5-Oxo-12-Epi-Leukotriene B  (peroxisome)
   Evidence: PMID 9694844

31. Long-Chain-Fatty-Acid- Coenzyme A Ligase (RE3335X), EC 6.2.1.3
   Coenzyme A + Adenosine Triphosphate + 6,7-Dihydro-5-Oxo-12-Epi-Leukotriene B ⇌ Adenosine Monophosphate + Diphosphate + 5-Oxo-12(R)-Hydroxy-Eicosa-8E,10E,14Z-Trienoyl Coenzyme A  (peroxisome)
   Genes: SLC27A2 or ACSL4 or ACSL3 or ACSL1 or ACSL5 or ACSL6
   Evidence: PMID 9784915
   Note: IT - fixed proton

32. Acyl Coenzyme A Oxidase (RE3334X), EC 1.3.3.6
   Oxygen + 5-Oxo-12(R)-Hydroxy-Eicosa-8E,10E,14Z-Trienoyl Coenzyme A → Hydrogen Peroxide + 5-Oxo-12(R)-Hydroxy-Eicosa-2E,8E,10E,14Z-Tetraenoyl Coenzyme A  (peroxisome)
   Genes: ACOX3 or ACAA1 or ACOX2 or ACOX1
   Evidence: PMID 7649996

33. Enoyl Coenzyme A Hydratase (RE3337X), EC 4.2.1.17
   Water + 5-Oxo-12(R)-Hydroxy-Eicosa-2E,8E,10E,14Z-Tetraenoyl Coenzyme A ⇌ 3(S),12(R)-Dihydroxy-5-Oxo-Eicosa-8E,10E,14Z-Trienoyl Coenzyme A  (peroxisome)
   Genes: EHHADH
   Evidence: PMID 7649996

34. 3-Hydroxyacyl Coenzyme A Dehydrogenase (RE3338X), EC 1.1.1.35
   Nicotinamide Adenine Dinucleotide + 3(S),12(R)-Dihydroxy-5-Oxo-Eicosa-8E,10E,14Z-Trienoyl Coenzyme A ⇌ Proton + Nicotinamide Adenine Dinucleotide - Reduced + 3,5-Dioxo-12(R)-Hydroxy-Eicosa-8E,10E,14Z-Trienoyl Coenzyme A  (peroxisome)
   Genes: HSD17B4 or EHHADH
   Evidence: PMID 7649996

35. Acetyl Coenzyme A C-Acyltransferase (RE3336X), EC 2.3.1.16
   Coenzyme A + 3,5-Dioxo-12(R)-Hydroxy-Eicosa-8E,10E,14Z-Trienoyl Coenzyme A ⇌ Acetyl Coenzyme A + 3-Oxo-10(R)-Hydroxy-Octadeca-6E,8E,12Z-Trienoyl Coenzyme A  (peroxisome)
   Genes: ACAA1
   Evidence: PMID 7649996

36. Palmitoyl Coenzyme A Hydrolase (RE3339X), EC 3.1.2.2
   Water + 3-Oxo-10(R)-Hydroxy-Octadeca-6E,8E,12Z-Trienoyl Coenzyme A ⇌ Proton + Coenzyme A + 3-Oxo-10(R)-Hydroxy-Octadeca-6E,8E,12Z-Trienoate  (peroxisome)
   Genes: ACOT8 or ACOT4 or BAAT
   Evidence: PMID 11673457
   Note: IT - fixed proton

37. Acetyl Coenzyme A C-Acyltransferase (RE3342X), EC 2.3.1.16
   Coenzyme A + 3,5-Dioxo-12(S)-Hydroxy-Eicosa-8E,10E,14Z-Trienoyl Coenzyme A ⇌ Acetyl Coenzyme A + 3-Oxo-10(S)-Hydroxy-Octadeca-6E,8E,12Z-Trienoyl Coenzyme A  (peroxisome)
   Genes: ACAA1
   Evidence: PMID 7649996

38. Palmitoyl Coenzyme A Hydrolase (RE3343X), EC 3.1.2.2
   Water + 3-Oxo-10(S)-Hydroxy-Octadeca-6E,8E,12Z-Trienoyl Coenzyme A ⇌ Proton + Coenzyme A + 3-Oxo-10(S)-Hydroxy-Octadeca-6E,8E,12Z-Trienoate  (peroxisome)
   Genes: ACOT8 or ACOT4 or BAAT
   Evidence: PMID 11673457
   Note: IT - fixed proton

39. Long-Chain-Fatty-Acid- Coenzyme A Ligase (RE3345X), EC 6.2.1.3
   Coenzyme A + Adenosine Triphosphate + 6,7-Dihydro-5-Oxo-12-Epi-Leukotriene B ⇌ Adenosine Monophosphate + Diphosphate + 5-Oxo-12(S)-Hydroxy-Eicosa-8E,10E,14Z-Trienoyl Coenzyme A  (peroxisome)
   Genes: SLC27A2 or ACSL4 or ACSL3 or ACSL1 or ACSL5 or ACSL6
   Evidence: PMID 9784915
   Note: IT - fixed proton

40. Acyl Coenzyme A Oxidase (RE3341X), EC 1.3.3.6
   Oxygen + 5-Oxo-12(S)-Hydroxy-Eicosa-8E,10E,14Z-Trienoyl Coenzyme A → Hydrogen Peroxide + 5-Oxo-12(S)-Hydroxy-Eicosa-2E,8E,10E,14Z-Tetraenoyl Coenzyme A  (peroxisome)
   Genes: ACOX3 or ACAA1 or ACOX2 or ACOX1
   Evidence: PMID 7649996

41. Enoyl Coenzyme A Hydratase (RE3344X), EC 4.2.1.17
   Water + 5-Oxo-12(S)-Hydroxy-Eicosa-2E,8E,10E,14Z-Tetraenoyl Coenzyme A ⇌ 3(S),12(S)-Dihydroxy-5-Oxo-Eicosa-8E,10E,14Z-Trienoyl Coenzyme A  (peroxisome)
   Genes: EHHADH
   Evidence: PMID 7649996

42. 3-Hydroxyacyl Coenzyme A Dehydrogenase (RE3340X), EC 1.1.1.35
   Nicotinamide Adenine Dinucleotide + 3(S),12(S)-Dihydroxy-5-Oxo-Eicosa-8E,10E,14Z-Trienoyl Coenzyme A ⇌ Proton + Nicotinamide Adenine Dinucleotide - Reduced + 3,5-Dioxo-12(S)-Hydroxy-Eicosa-8E,10E,14Z-Trienoyl Coenzyme A  (peroxisome)
   Genes: HSD17B4 or EHHADH
   Evidence: PMID 7649996

43. Long-Chain-Fatty-Acid- Coenzyme A Ligase (RE3335M), EC 6.2.1.3
   Coenzyme A + Adenosine Triphosphate + 6,7-Dihydro-5-Oxo-12-Epi-Leukotriene B ⇌ Adenosine Monophosphate + Diphosphate + 5-Oxo-12(R)-Hydroxy-Eicosa-8E,10E,14Z-Trienoyl Coenzyme A  (mitochondrion)
   Genes: ACSL4 or ACSL3 or ACSL1 or ACSL5 or ACSL6
   Evidence: PMID 9784915
   Note: IT - fixed proton

44. Acyl Coenzyme A Oxidase (RE3334M), EC 1.3.3.6
   Oxygen + 5-Oxo-12(R)-Hydroxy-Eicosa-8E,10E,14Z-Trienoyl Coenzyme A → Hydrogen Peroxide + 5-Oxo-12(R)-Hydroxy-Eicosa-2E,8E,10E,14Z-Tetraenoyl Coenzyme A  (mitochondrion)
   Genes: ACOX1
   Evidence: PMID 7649996

45. Enoyl Coenzyme A Hydratase (RE3337M), EC 4.2.1.17
   Water + 5-Oxo-12(R)-Hydroxy-Eicosa-2E,8E,10E,14Z-Tetraenoyl Coenzyme A ⇌ 3(S),12(R)-Dihydroxy-5-Oxo-Eicosa-8E,10E,14Z-Trienoyl Coenzyme A  (mitochondrion)
   Genes: ECHS1 or HADHA or EHHADH or HADHB
   Evidence: PMID 7649996

46. 3-Hydroxyacyl Coenzyme A Dehydrogenase (RE3338M), EC 1.1.1.35
   Nicotinamide Adenine Dinucleotide + 3(S),12(R)-Dihydroxy-5-Oxo-Eicosa-8E,10E,14Z-Trienoyl Coenzyme A ⇌ Proton + Nicotinamide Adenine Dinucleotide - Reduced + 3,5-Dioxo-12(R)-Hydroxy-Eicosa-8E,10E,14Z-Trienoyl Coenzyme A  (mitochondrion)
   Genes: HSD17B4 or EHHADH or HADH or HSD17B10
   Evidence: PMID 7649996

47. Acetyl Coenzyme A C-Acyltransferase (RE3336M), EC 2.3.1.16
   Coenzyme A + 3,5-Dioxo-12(R)-Hydroxy-Eicosa-8E,10E,14Z-Trienoyl Coenzyme A ⇌ Acetyl Coenzyme A + 3-Oxo-10(R)-Hydroxy-Octadeca-6E,8E,12Z-Trienoyl Coenzyme A  (mitochondrion)
   Genes: ACAA2 or HADHB or HADHA
   Evidence: PMID 7649996

48. Palmitoyl Coenzyme A Hydrolase (RE3339M), EC 3.1.2.2
   Water + 3-Oxo-10(R)-Hydroxy-Octadeca-6E,8E,12Z-Trienoyl Coenzyme A ⇌ Proton + Coenzyme A + 3-Oxo-10(R)-Hydroxy-Octadeca-6E,8E,12Z-Trienoate  (mitochondrion)
   Genes: ACOT2 or ACOT7
   Evidence: PMID 11673457
   Note: IT - fixed proton

49. Acetyl Coenzyme A C-Acyltransferase (RE3342M), EC 2.3.1.16
   Coenzyme A + 3,5-Dioxo-12(S)-Hydroxy-Eicosa-8E,10E,14Z-Trienoyl Coenzyme A ⇌ Acetyl Coenzyme A + 3-Oxo-10(S)-Hydroxy-Octadeca-6E,8E,12Z-Trienoyl Coenzyme A  (mitochondrion)
   Genes: ACAA2 or HADHB or HADHA
   Evidence: PMID 7649996

50. Palmitoyl Coenzyme A Hydrolase (RE3343M), EC 3.1.2.2
   Water + 3-Oxo-10(S)-Hydroxy-Octadeca-6E,8E,12Z-Trienoyl Coenzyme A ⇌ Proton + Coenzyme A + 3-Oxo-10(S)-Hydroxy-Octadeca-6E,8E,12Z-Trienoate  (mitochondrion)
   Genes: ACOT2 or ACOT7
   Evidence: PMID 11673457
   Note: IT - fixed proton

51. Long-Chain-Fatty-Acid- Coenzyme A Ligase (RE3345M), EC 6.2.1.3
   Coenzyme A + Adenosine Triphosphate + 6,7-Dihydro-5-Oxo-12-Epi-Leukotriene B ⇌ Adenosine Monophosphate + Diphosphate + 5-Oxo-12(S)-Hydroxy-Eicosa-8E,10E,14Z-Trienoyl Coenzyme A  (mitochondrion)
   Genes: ACSL4 or ACSL3 or ACSL1 or ACSL5 or ACSL6
   Evidence: PMID 9784915
   Note: IT - fixed proton

52. Acyl Coenzyme A Oxidase (RE3341M), EC 1.3.3.6
   Oxygen + 5-Oxo-12(S)-Hydroxy-Eicosa-8E,10E,14Z-Trienoyl Coenzyme A → Hydrogen Peroxide + 5-Oxo-12(S)-Hydroxy-Eicosa-2E,8E,10E,14Z-Tetraenoyl Coenzyme A  (mitochondrion)
   Genes: ACOX1
   Evidence: PMID 7649996

53. Enoyl Coenzyme A Hydratase (RE3344M), EC 4.2.1.17
   Water + 5-Oxo-12(S)-Hydroxy-Eicosa-2E,8E,10E,14Z-Tetraenoyl Coenzyme A ⇌ 3(S),12(S)-Dihydroxy-5-Oxo-Eicosa-8E,10E,14Z-Trienoyl Coenzyme A  (mitochondrion)
   Genes: ECHS1 or HADHA or EHHADH or HADHB
   Evidence: PMID 7649996

54. 3-Hydroxyacyl Coenzyme A Dehydrogenase (RE3340M), EC 1.1.1.35
   Nicotinamide Adenine Dinucleotide + 3(S),12(S)-Dihydroxy-5-Oxo-Eicosa-8E,10E,14Z-Trienoyl Coenzyme A ⇌ Proton + Nicotinamide Adenine Dinucleotide - Reduced + 3,5-Dioxo-12(S)-Hydroxy-Eicosa-8E,10E,14Z-Trienoyl Coenzyme A  (mitochondrion)
   Genes: HSD17B4 or EHHADH or HADH or HSD17B10
   Evidence: PMID 7649996

55. RE3430 (RE3430M), EC 1.14.13.30
   Proton + Nicotinamide Adenine Dinucleotide - Reduced + 12-Oxo-Leukotriene B4 ⇌ Nicotinamide Adenine Dinucleotide + 10,11-Dihydro-12-Oxo-Ltb4  (mitochondrion)
   Evidence: PMID 8244977, 9862787

56. Carbonyl Reductase (NADPH) (RE3432X), EC 1.1.1.184
   Proton + Nicotinamide Adenine Dinucleotide Phosphate - Reduced + 10,11-Dihydro-12-Oxo-Ltb4 ⇌ Nicotinamide Adenine Dinucleotide Phosphate + 10,11-Dihydro-12-Epi-Leukotriene B4  (peroxisome)
   Genes: DHRS4
   Evidence: PMID 8244977, 9862787

57. Long-Chain-Fatty-Acid- Coenzyme A Ligase (RE3446X), EC 6.2.1.3
   Coenzyme A + Adenosine Triphosphate + 10,11-Dihydro-12-Epi-Leukotriene B4 ⇌ Adenosine Monophosphate + Diphosphate + 10,11-Dihydro-Ltb4 Coenzyme A  (peroxisome)
   Genes: SLC27A2 or ACSL4 or ACSL3 or ACSL1 or ACSL5 or ACSL6
   Evidence: PMID 9784915
   Note: IT - fixed proton

58. Leukotriene-B4 20-Monooxygenase (RE3434R), EC 1.14.13.30
   Oxygen + Proton + Nicotinamide Adenine Dinucleotide Phosphate - Reduced + 10,11-Dihydro-12-Epi-Leukotriene B4 → Water + Nicotinamide Adenine Dinucleotide Phosphate + 20-Oh-10,11-Dihydro-Leukotriene B4  (endoplasmic_reticulum)
   Genes: CYP4F2 or CYP4F3 or CYP4F22
   Evidence: PMID 8244977, 9862787

59. Leukotriene-B4 20-Monooxygenase (RE3436R), EC 1.14.13.30
   Oxygen + Proton + Nicotinamide Adenine Dinucleotide Phosphate - Reduced + 20-Oh-10,11-Dihydro-Leukotriene B4 → Water + Nicotinamide Adenine Dinucleotide Phosphate + 10,11-Dihydro-20-Dihydroxy-Leukotriene B4  (endoplasmic_reticulum)
   Genes: CYP4F2 or CYP4F3 or CYP4F22
   Evidence: PMID 8244977, 9862787

60. Leukotriene-B4 20-Monooxygenase (RE3435R), EC 1.14.13.30
   Oxygen + Proton + Nicotinamide Adenine Dinucleotide Phosphate - Reduced + 10,11-Dihydro-20-Dihydroxy-Leukotriene B4 → Water + Nicotinamide Adenine Dinucleotide Phosphate + 10,11-Dihydro-20-Trihydroxy-Leukotriene B4  (endoplasmic_reticulum)
   Genes: CYP4F2 or CYP4F3 or CYP4F22
   Evidence: PMID 8244977, 9862787

61. Long-Chain-Fatty-Acid- Coenzyme A Ligase (RE3446M), EC 6.2.1.3
   Coenzyme A + Adenosine Triphosphate + 10,11-Dihydro-12-Epi-Leukotriene B4 ⇌ Adenosine Monophosphate + Diphosphate + 10,11-Dihydro-Ltb4 Coenzyme A  (mitochondrion)
   Genes: ACSL4 or ACSL3 or ACSL1 or ACSL5 or ACSL6
   Evidence: PMID 9784915
   Note: IT - fixed proton

62. Long-Chain-Fatty-Acid- Coenzyme A Ligase (RE3446R), EC 6.2.1.3
   Adenosine Triphosphate + Coenzyme A + 10,11-Dihydro-12-Epi-Leukotriene B4 ⇌ Adenosine Monophosphate + Diphosphate + 10,11-Dihydro-Ltb4 Coenzyme A  (endoplasmic_reticulum)
   Genes: SLC27A2 or ACSL4 or ACSL3 or ACSL1 or ACSL5 or ACSL6
   Evidence: PMID 9784915
   Note: IT - fixed proton

63. Arachidonate 5-Lipoxygenase (RE3485C), EC 1.13.11.34
   Oxygen + Timnodonic Acid C20:5, N-3 → 5-Hydroperoxy-Epa  (cytoplasm)
   Evidence: PMID 10617998

64. RE3493 (RE3493C), EC 1.3.3.6
   2 Proton + 5-Hydroperoxy-Epa ⇌ Water + (+-)-5-Hydroxy-6E,8Z,11Z,14Z,17Z-Eicosapentaenoic Acid  (cytoplasm)
   Evidence: PMID 6330066

65. Prostaglandin-Endoperoxide Synthase (RE3488R), EC 1.14.99.1
   Oxygen + Timnodonic Acid C20:5, N-3 → 15(S)-Hydroperoxy-Epe  (endoplasmic_reticulum)
   Genes: PTGS1 or PTGS2
   Evidence: PMID 11034610

66. Prostaglandin-E Synthase (RE3496C), EC 5.3.99.3
   Prostaglandin H3 ⇌ Prostaglandin-E3  (cytoplasm)
   Evidence: PMID 12234478

67. Prostaglandin-E Synthase (RE3496N), EC 5.3.99.3
   Prostaglandin H3 ⇌ Prostaglandin-E3  (nucleus)
   Genes: PTGES3
   Evidence: PMID 12234478

68. Prostaglandin-E Synthase (RE3587C), EC 5.3.99.3
   Prostaglandin H1 ⇌ Prostaglandin E1  (cytoplasm)
   Evidence: PMID 9115911, 9732298

69. Carbonyl Reductase (NADPH) (RE3597X), EC 1.1.1.184
   Proton + Nicotinamide Adenine Dinucleotide Phosphate - Reduced + W-Carboxy Leukotriene B4 ⇌ Nicotinamide Adenine Dinucleotide Phosphate + 20-COOH-10,11-Dihydro-Leukotriene B4  (peroxisome)
   Genes: DHRS4
   Evidence: PMID 8847485, 9862787

70. Prostaglandin-Endoperoxide Synthase (HMR_1305), EC 1.14.99.1
   2 Oxygen + Arachidonate → Prostaglandin-G2  (endoplasmic_reticulum)
   Genes: PTGS2 or PTGS1
   Evidence: PMID 4521806, 4776443

71. Prostaglandin-Endoperoxide Synthase (HMR_1307), EC 1.14.99.1
   2 Proton + Prostaglandin-G2 → Water + Prostaglandin H2  (endoplasmic_reticulum)
   Genes: PTGS2 or PTGS1
   Evidence: PMID 4514999

72. HMR 1317 (HMR_1317), EC 5.3.99.5
   Proton + Nicotinamide Adenine Dinucleotide - Reduced + 11-Dehydrothromboxane B2 ⇌ Nicotinamide Adenine Dinucleotide + 9S,11,15S-Trihydroxy-Thromboxa-5Z,13E-Dien-1-Oic Acid  (cytoplasm)

73. HMR 1332 (HMR_1332), EC 1.1.1.184, 1.1.1.189
   Water + Prostaglandin J2 ⇌ Prostaglandin D2  (cytoplasm)
   Evidence: PMID 9755286, 10200320, 10200320, 11786541, 8521498, 8521498, 11786541

74. Arachidonate 15-Lipoxygenase (HMR_1388), EC 1.13.11.33
   Oxygen + Dihomo-Gamma-Linolenate → 15-Hydroperoxyeicosa-8Z,11Z,13E-Trienoate  (cytoplasm)
   Genes: ALOX15 or ALOX15B

75. RE3570 (RE3570C), EC 1.13.11.31
   2 Proton + 15-Hydroperoxyeicosa-8Z,11Z,13E-Trienoate ⇌ Water + 15-Hydroxy-(8Z,11Z,13E)-Eicosatrienoate  (cytoplasm)
   Evidence: PMID 10617998, 1329675

76. Prostaglandin-Endoperoxide Synthase (HMR_1390), EC 1.14.99.1
   2 Oxygen + Dihomo-Gamma-Linolenate → Prostaglandin G1  (cytoplasm)
   Genes: PTGS2 or PTGS1
   Evidence: PMID 9115911, 9732298